Carbon fixation in photosynthetic organisms in Aerococcus urinae
Subsystem of 1376.123 (emmamglass/ProbioticsAndWomensHealth), a genome-scale metabolic model of Aerococcus urinae. It holds 3 reactions and 3 genes.
The model file names no subsystems; reactions are grouped by the subsystem or pathway that their identifiers have in BiGG, VMH, KEGG or MetaCyc, so a group may be only a fragment of its pathway.
Gene identifiers with a prefix, such as aun:AWM73_08325, appear to be sequence matches in KEGG and can belong to other species.

- D-fructose-6-phosphate + Glyceraldehyde3-phosphate <-> D-Xylulose5-phosphate + D-Erythrose4-phosphate in the cytosol. Transketolase, Putative (EC 2.2.1.1), encoded by aun:AWM73_08325.
- Glycerone-phosphate + D-Erythrose4-phosphate <-> Sedoheptulose 1,7-bisphosphate in the cytosol. Sedoheptulose 1,7-Bisphosphate D-Glyceraldehyde-3-Phosphate-Lyase (EC 4.1.2.-, 4.1.2.13), encoded by aun:AWM73_00665.
- 6-O-phosphonato-beta-D-fructofuranose + Phosphate -> H2O + Acetylphosphate + D-Erythrose4-phosphate in the cytosol. D-fructose-6-phosphate D-erythrose-4-phosphate-lyase (adding phosphate, acetyl-phosphate-forming) (EC 4.1.2.22), encoded by aun:AWM73_05170.

Genes: aun:AWM73_08325, aun:AWM73_05170, aun:AWM73_00665